One subsystem of 180_genome (pavan-kumar-s/community_modelling), a genome-scale metabolic model of an organism or community that the file does not name: 3 reactions and 1 gene.

1. L-Glutamate:ammonia ligase (ADP-forming), EC 6.3.1.2
   NH3 + ATP + L-Glutamate => Phosphate + H+ + ADP + L-Glutamine  (cytosol)
   Genes: NODE_1_2146533_2147774
   KEGG R00253; MetaNetX MNXR100024

2. glutamine synthetase, putative, EC 6.3.1.2
   NH3 + ATP + Undecaprenyl-diphospho-N-acetylmuramoyl-(N-acetylglucosamine)-L-alanyl-D-glutamyl-L-lysyl-D-alanyl-D-alanine => Phosphate + H+ + ADP + Undecaprenyl-diphospho-N-acetylmuramoyl-(N-acetylglucosamine)-L-alanyl-D-glutaminyl-L-lysyl-D-alanyl-D-alanine  (cytosol)
   Genes: NODE_1_2146533_2147774

3. glutamine synthetase, putative, EC 6.3.1.2
   NH3 + ATP + Undecaprenyl-diphospho-N-acetylmuramoyl--N-acetylglucosamine-L-ala-D-glu-meso-2-6-diaminopimeloyl-D-ala-D-ala => Phosphate + H+ + ADP + Undecaprenyl-diphospho-N-acetylmuramoyl-(N-acetylglucosamine)-L-alanyl-D-glutaminyl-meso-2,6-diaminopimeloyl-D-alanyl-D-alanine  (cytosol)
   Genes: NODE_1_2146533_2147774

Subsystem: ammonia assimilation cycle II